Exchange and demand reactions in Gardnerella vaginalis
Subsystem of 2702.434 (emmamglass/bacterialvaginosis_interactions), a genome-scale metabolic model of Gardnerella vaginalis. It holds 110 reactions.

Boundary reactions, extracellular, both ways: Cl-; Tetrathionate; Oxaloacetate; L-ala-L-his; Supraene; TPP; Na+; Citrate; L-met-L-ala; Farnesyldiphosphate; L-ala-L-gln; Quinolinate; 3MOP; Farnesylfarnesylgeraniol; L-Malate; Mn2+; Catechol; Selenocysteine; Celloheptaose; L-Prolinylglycine; Co3+; 5-Methyltetrahydrofolate; Selenite; dAMP; fructoselysine; Dethiobiotin; Selenate; Sulfate; UDP-N-acetylglucosamine; K+; Mg; L-ala-L-leu; fe3; L-alanine-D-glutamate-meso-2,6-diaminoheptanedioate-D-alanine; hexadecanoyl-acp; Sphinganine 1-phosphate; Ca2+; tetracosanoate; Malonyl-CoA; Tetradecenoyl-CoA; 3-Methyl-2-oxobutanoate; FADH2; Ala-Ala; Acetyl-ACP; methymenaquinol 7; Sulfite; H2O; H+; L-Alanine; L-Arginine; L-Asparagine; L-Aspartate; L-Cysteine; L-Glutamine; L-Glutamate; Glycine; L-Histidine; L-Isoleucine; L-Leucine; L-Lysine; L-Methionine; L-Phenylalanine; L-Proline; L-Serine; L-Threonine; L-Tryptophan; L-Tyrosine; L-Valine; D-Glucose; Co2+; Fe2+; 4MOP; Cellotetraose; Putrescine; Succinate; PACT; Niacin; LL-2,6-Diaminopimelate; Citrulline; Prephenate; 4-Hydroxybutanoate; 2-Hydroxybutyrate; 5-10-Methylenetetrahydrofolate; Galactose; Dephospho-CoA; Sarcosine; Nitrite; Dihydropteroate; N-Acetyl-D-glucosamine1-phosphate; N-Acetylputrescine; NH3; Phosphopantetheine; Pantoate; FAD; 2-Dehydropantoate; O2; 6-hydroxymethyl dihydropterin; N2.
Boundary reactions, cytosol, leaves the system: Biomass.
Boundary reactions, extracellular, leaves the system: 2-Oxoglutarate; Phosphate; Fumarate; 1,3-Bisphospho-D-glycerate; UDPglucuronate; Uracil; Cysteamine; Formate; UMP; UTP; Dihydroneopterin.